gapfilled_cpd15793_c0 (C-CoMP-STC/GEM-mit1002): Sulfur metabolism
Organism: an organism or community that the file does not name
3 reactions and 7 genes.
The model file names no subsystems; reactions are grouped by the subsystem or pathway that their identifiers have in BiGG, VMH, KEGG or MetaCyc, so a group may be only a fragment of its pathway.

1. thiosulfate:cyanide sulfurtranserase, EC 2.8.1.1
   HCN + H2S2O3 <=> H+ + Sulfite + Thiocyanate  (cytosol)
   Genes: 61

2. hydrogen-sulfide:NADP+ oxidoreductase, EC 1.8.1.2, 1.8.2.2
   3 H2O + 3 NADP + H2S <=> 3 NADPH + 3 H+ + Sulfite  (cytosol)
   Genes: 3267 and 3266

3. adenosine 3',5'-bisphosphate,sulfite:oxidized-thioredoxin oxidoreductase (3'-phosphoadenosine-5'-phosphosulfate -forming), EC 1.8.4.8
   3-phosphoadenylylsulfate + trdrd => Adenosine 3-5-bisphosphate + H+ + Sulfite + trdox  (cytosol)
   Genes: 3265 or 2127 or 500 or 1266

Genes: 61, 3265, 2127, 500, 1266, 3267, 3266